EMBL GEMs Methylomonas koyamae JCM 16701: Reactions with no subsystem
Organism: Methylomonas koyamae JCM 16701
8 reactions and 6 genes.

1. L-alanine dehydrogenase, EC 1.4.1.1
   H+ + NADH + Ammonium + Pyruvate → L-Alanine + H2O + NAD+  (cytosol)
   Genes: WP_054761623.1

2. Biomass reaction
   0.000215957 10-Formyltetrahydrofolate + 0.497466 L-Alanine + 0.000215957 S-Adenosyl-L-methionine + 0.286451 L-Arginine + 0.233442 L-Asparagine + 0.233442 L-Aspartate + 52.4155 ATP + 0.00504062 Calcium + 0.00504062 Chloride + 0.000557809 CoA + 9.68419e-05 Co2+ + 0.129292 CTP + 0.000686609 Cu2+ + 0.0886878 L-Cysteine + 0.0253397 DATP + 0.0261638 DCTP + 0.0261638 DGTP + 0.0253397 DTTP + 0.000215957 FAD + 0.00650293 Fe2+ + 0.00756142 Fe3+ + 0.254849 L-Glutamine + 0.254849 L-Glutamate + 0.59329 Glycine + 0.208303 GTP + 47.0666 H2O + 0.0917461 L-Histidine + 0.281354 L-Isoleucine + 0.189029 Potassium + 0.436303 L-Leucine + 0.332324 L-Lysine + 0.148832 L-Methionine + 0.00840103 Magnesium + 0.000215957 5,10-Methylenetetrahydrofolate + 0.000669178 Mn2+ + 9.68419e-05 Menaquinol 8 + 0.00177318 NAD+ + 0.000432883 NADP+ + 0.179414 L-Phenylalanine + 0.214074 L-Proline + 0.000215957 Pyridoxal 5'-phosphate + 0.000215957 Riboflavin + 0.208977 L-Serine + 0.004201 Sulfate + 0.000215957 5,6,7,8-Tetrahydrofolate + 0.000215957 Thiamine diphosphate + 0.245675 L-Threonine + 0.0550478 L-Tryptophan + 0.133541 L-Tyrosine + 0.0968419 Undecaprenyl-diphospho-N-acetylmuramoyl-(N-acetylglucosamine)-L-ala-D-glu-meso-2,6-diaminopimeloyl-D-ala-D-ala + 0.139553 UTP + 0.409798 L-Valine + 0.000330231 Zinc → 52.2462 ADP + 52.2462 H+ + 52.242 Phosphate + 0.749462 Diphosphate  (cytosol)

3. Acetaldehyde:ferredoxin oxidoreductase
   Acetaldehyde + H2O + Ferredoxin (oxidized form 4:2) → Acetate + 3 H+ + Ferredoxin (reduced form 4:2)  (cytosol)

4. Arsenate reductase (thioredoxin), EC 1.20.4.4
   Arsenate + Reduced thioredoxin → Arsenite + H2O + Oxidized thioredoxin  (cytosol)
   Genes: WP_054762625.1

5. CYSS2, EC 2.5.1.47
   O-Acetyl-L-serine + Thiosulfate → Acetate + S-Sulfo-L-cysteine  (cytosol)
   Genes: WP_054760546.1

6. Flavodoxin reductase (NADPH), EC 1.19.1.1, 1.19.1.
   H+ + NADPH + Flavodoxin (oxidized) - obsolete → NADP+ + Flavodoxin (reduced) - obsolete  (cytosol)

7. Glutaredoxin reductase, EC 1.8.4.2
   Glutaredoxin (oxidized) + 2 Reduced glutathione → Glutaredoxin (reduced) + Oxidized glutathione  (cytosol)
   Genes: WP_054762461.1 or WP_054763046.1

8. Glutathione peroxidase
   Oxidized glutathione + 2 H2O ⇌ 2 Reduced glutathione + Hydrogen peroxide  (extracellular space)
   Genes: WP_054758545.1

Genes: WP_054761623.1, WP_054762625.1, WP_054760546.1, WP_054762461.1, WP_054763046.1, WP_054758545.1